EMBL GEMs Corynebacterium ihumii GD7: 4 hydroxyphenylacetate catabolism
Organism: Corynebacterium ihumii GD7
8 reactions and 2 genes.
The model file names no subsystems; reactions are grouped by the subsystem or pathway that their identifiers have in BiGG, VMH, KEGG or MetaCyc, so a group may be only a fragment of its pathway.

1. 4 hydroxyphenylacetate 3 monooxygenase FADH2, EC 1.14.14.9
   Flavin adenine dinucleotide reduced + O2 + 4-Hydroxyphenylacetate => Flavin adenine dinucleotide oxidized + H2O + 3-4-Dihydroxyphenylacetate  (cytosol)
   Genes: WP_034997256.1

2. 3 4 dihydroxyphenylacetate 2 3 dioxygenase, EC 1.13.11.15
   O2 + 3-4-Dihydroxyphenylacetate => H+ + 2-Hydroxy-5-carboxymethylmuconate-Semialdehyde  (cytosol)

3. 4 carboxy 2 hydroxymuconate 6 semialdehyde dehydrogenase, EC 1.2.1.60
   H2O + Nicotinamide adenine dinucleotide + 2-Hydroxy-5-carboxymethylmuconate-Semialdehyde => 2 H+ + Nicotinamide adenine dinucleotide - reduced + 5-Carboxymethyl-2-hydroxymuconate  (cytosol)

4. 5 carboxymethyl 2 hydroxymuconate delta isomerase, EC 5.3.3.10
   5-Carboxymethyl-2-hydroxymuconate => 5-Carboxy-2-oxohept-3-enedioate  (cytosol)

5. 5 carboxy 2 oxohept 3 enedioate decarboxylation
   H+ + 5-Carboxy-2-oxohept-3-enedioate => CO2 + 2-Hydroxyhepta-2-4-dienedioate  (cytosol)
   Genes: WP_034999561.1

6. 2hh24dd hydratase
   H2O + 2-Hydroxyhepta-2-4-dienedioate => 4-Hydroxy-2-ketopimelate  (cytosol)

7. 4h2kpi Lyase, EC 4.1.2.52
   4-Hydroxy-2-ketopimelate => Pyruvate + Succinic semialdehyde  (cytosol)

8. 4 hydroxyphenylacetate 3 monooxygenase nadh, EC 1.14.14.9
   H+ + Nicotinamide adenine dinucleotide - reduced + O2 + 4-Hydroxyphenylacetate => H2O + Nicotinamide adenine dinucleotide + 3-4-Dihydroxyphenylacetate  (cytosol)
   Genes: WP_034997256.1